One subsystem of AGORA 1.03 Akkermansia muciniphila ATCC BAA-835, a genome-scale metabolic model of Akkermansia muciniphila ATCC BAA-835: 15 reactions and 10 genes.

1. L-aspartate oxidase, EC 1.4.3.16, 1.4.3.2
   L-aspartate(1-) + H2O + O2 -> Hydrogen peroxide + Ammonium + Oxaloacetate  (cytosol)
   Genes: 349741.23.peg.1273

2. L-aspartate oxidase, EC 1.5.99
   L-aspartate(1-) + Fumarate -> H+ + Iminoaspartate + Succinate  (cytosol)

3. quinolinate synthase, EC 2.5.1.72
   Dihydroxyacetone phosphate + Iminoaspartate -> 2 H2O + phosphate + quinolinate(2-)  (cytosol)
   Genes: 349741.23.peg.2559

4. Nicotinate-Nucleotide Diphosphorylase (Carboxylating), EC 2.4.2.19
   2 H+ + 5-Phospho-alpha-D-ribose 1-diphosphate + quinolinate(2-) -> CO2 + Nicotinate D-ribonucleotide + Diphosphate  (cytosol)
   Genes: 349741.23.peg.1491

5. Nicotinate-Nucleotide Adenylyltransferase, EC 2.7.7.1, 2.7.7.18
   ATP + H+ + Nicotinate D-ribonucleotide -> Deamino-NAD+ + Diphosphate  (cytosol)
   Genes: 349741.23.peg.452

6. NAD synthase (nh3), EC 6.3.1.5, 6.3.5.1
   ATP + Deamino-NAD+ + Ammonium -> AMP + H+ + NAD+ + Diphosphate  (cytosol)
   Genes: 349741.23.peg.721 or 349741.23.peg.194

7. NAD Synthase (Glutamine-Hydrolysing), EC 6.3.5.1
   ATP + Deamino-NAD+ + L-glutamine + H2O -> AMP + L-glutamate(1-) + H+ + NAD+ + Diphosphate  (cytosol)
   Genes: 349741.23.peg.721 or 349741.23.peg.194

8. Nicotinate-nucleotide dimethylbenzimidazole phosphoribosyltransferase, EC 2.4.2.21
   5,6-Dimethylbenzimidazole + Nicotinate D-ribonucleotide -> N1-(5-Phospho-alpha-D-ribosyl)-5,6-dimethylbenzimidazole + H+ + Nicotinate  (cytosol)
   Genes: 349741.23.peg.1989

9. Nicotinate D-Ribonucleotide Phosphohydrolase, EC 3.1.3.-, 3.1.3.5
   H2O + Nicotinate D-ribonucleotide -> Nicotinate D-ribonucleoside + phosphate  (cytosol)
   Genes: 349741.23.peg.1094

10. L-aspartate oxidase, EC 1.4.3.16
   L-aspartate(1-) + O2 -> Hydrogen peroxide + H+ + Iminoaspartate  (cytosol)
   Genes: 349741.23.peg.1273

11. L-aspartate oxidase
   L-aspartate(1-) + FMN -> Reduced FMN + H+ + Iminoaspartate  (cytosol)
   Genes: 349741.23.peg.1219

12. NAD Kinase, EC 2.7.1.23
   ATP + NAD+ -> ADP + H+ + NADP+  (cytosol)
   Genes: 349741.23.peg.1096

13. NAD kinase (dTTP), EC 2.7.1.23
   dTTP + NAD+ -> dTDP + H+ + NADP+  (cytosol)
   Genes: 349741.23.peg.1096

14. NAD Nucleosidase, EC 3.2.2.5, 3.2.2.6, 3.5.1.-
   H2O + NAD+ -> ADPribose + H+ + Nicotinamide  (cytosol)

15. nicotinamidase, EC 3.5.1.19
   H2O + Nicotinamide -> Nicotinate + Ammonium  (cytosol)

Subsystem: NAD metabolism